# De Novo Triacylglycerol Biosynthesis TG(20:2(11Z,14Z)/20:4(5Z,8Z,11Z,14Z)/22:1(13Z)) (SMP0076517, PW077533)

Organism: Bos taurus
Category: Metabolite Pathway / Metabolic

## Description
A triglyceride (TG, triacylglycerol, TAG, or triacylglyceride) is an ester derived from glycerol and three fatty acids. Triglycerides are the main constituents of body fat in humans and other animals, as well as vegetable fat. They are also present in the blood to enable the bidirectional transference of adipose fat and blood glucose from the liver, and are a major component of human skin oils (Wikipedia). De novo biosynthesis of triglycerides is also known as the phosphatidic acid pathway, and it is mainly associated with the liver and adipose tissue. All membrane-localized enzymes are coloured dark green in the image. First, dihydroxyacetone phosphate (or glycerone phosphate) from glycolysis is used by the cytosolic enzyme glycerol-3-phosphate dehydrogenase [NAD(+)] to synthesize sn-glycerol 3-phosphate. Second, the mitochondrial outer membrane enzyme glycerol-3-phosphate acyltransferase esterifies an acyl-group to the sn-1 position of sn-glycerol 3-phosphate to form 1-acyl-sn-glycerol 3-phosphate (lysophosphatidic acid or LPA). The next three steps are localized to the endoplasmic reticulum membrane. The enzyme 1-acyl-sn-glycerol-3-phosphate acyltransferase converts LPA into phosphatidic acid (1,2-diacyl-sn-glycerol 3-phosphate) by esterifying an acyl-group to the sn-2 position of the glycerol backbone. Next, magnesium-dependent phosphatidate phosphatase catalyzes the conversion of phosphatidic acid into diacylglycerol. Last, the enzyme diacylglycerol O-acyltransferase synthesizes triacylglycerol from diacylglycerol and a fatty acyl-CoA.

## Proteins
Glycerol-3-phosphate dehydrogenase [NAD(+)], cytoplasmic (GPD1, Q5EA88); Dihydroxyacetone phosphate acyltransferase (GNPAT, A4IF87); Lipin 1 (LPIN1, E1BPE8); Diacylglycerol O-acyltransferase 1 (DGAT1, Q8MK44); 1-acyl-sn-glycerol-3-phosphate acyltransferase alpha (AGPAT1, Q95JH2)

## Metabolites
Arachidonyl-CoA; Coenzyme A; DG(20:2(11Z,14Z)/20:4(5Z,8Z,11Z,14Z)/0:0); Dihydroxyacetone phosphate; Eicosadienoyl-CoA; Erucoyl-CoA; Glycerol 3-phosphate; Hydrogen Ion; LPA(20:2(11Z,14Z)/0:0); NAD; NADH; PA(20:2(11Z,14Z)/20:4(5Z,8Z,11Z,14Z)); Phosphate; TG(20:2(11Z,14Z)/20:4(5Z,8Z,11Z,14Z)/22:1(13Z)); Water

## Reactions
1. NADH + Dihydroxyacetone phosphate + Hydrogen Ion => NAD + Glycerol 3-phosphate; enzyme: Glycerol-3-phosphate dehydrogenase [NAD(+)], cytoplasmic (GPD1)
2. Eicosadienoyl-CoA + Glycerol 3-phosphate => Coenzyme A + LPA(20:2(11Z,14Z)/0:0); enzyme: Dihydroxyacetone phosphate acyltransferase (GNPAT)
3. Transport: LPA(20:2(11Z,14Z)/0:0) [Mitochondrial Outer Membrane] => LPA(20:2(11Z,14Z)/0:0) [Endoplasmic Reticulum Membrane]
4. Arachidonyl-CoA + LPA(20:2(11Z,14Z)/0:0) => Coenzyme A + PA(20:2(11Z,14Z)/20:4(5Z,8Z,11Z,14Z)); enzyme: 1-acyl-sn-glycerol-3-phosphate acyltransferase alpha (AGPAT1)
5. Water + PA(20:2(11Z,14Z)/20:4(5Z,8Z,11Z,14Z)) => DG(20:2(11Z,14Z)/20:4(5Z,8Z,11Z,14Z)/0:0) + Phosphate; enzyme: Lipin 1 (LPIN1)
6. DG(20:2(11Z,14Z)/20:4(5Z,8Z,11Z,14Z)/0:0) + Erucoyl-CoA => Coenzyme A + TG(20:2(11Z,14Z)/20:4(5Z,8Z,11Z,14Z)/22:1(13Z)); enzyme: Diacylglycerol O-acyltransferase 1 (DGAT1)

## Linked pathways
Glycolysis via Dihydroxyacetone phosphate

## References
PMID 8944226, PMID 16305752, PMID 11860120, PMID 19393038, PMID 11827942, PMID 12077321